Glutamate metabolism in Escherichia coli P0298942 4
Subsystem of AGORA2 Escherichia coli P0298942 4, a genome-scale metabolic model of Escherichia coli P0298942 4, version 2.01. It holds 11 reactions and 19 genes.

1. glutamate racemase, EC 5.1.1.3
   D-Glutamate <=> L-glutamate  (cytosol)
   Genes: 1125640.3.4622.peg

2. 4-aminobutyrate transaminase, EC 2.6.1.19
   4-Aminobutanoate + 2-Oxoglutarate <=> L-glutamate + Succinic semialdehyde  (cytosol)
   Genes: ECP02989424_RS16400 or ECP02989424_RS09385

3. L-Alanine Transaminase, EC 2.6.1.2
   2-Oxoglutarate + L-alanine <=> L-glutamate + Pyruvate  (cytosol)
   Genes: 1125640.3.2858.peg

4. Glutamine Synthetase, EC 6.3.1.2
   ATP + L-glutamate + Ammonium => ADP + L-glutamine + H+ + phosphate  (cytosol)
   Genes: 1125640.3.4515_18.peg

5. glutaminase, EC 1.4.1.13, 1.4.7.1, 3.5.1.2, 3.5.1.38, 4.3.3.6, 6.3.4.2, 6.3.5.2, 6.3.5.4, 6.3.5.5
   L-glutamine + H2O => L-glutamate + Ammonium  (cytosol)
   Genes: 1125640.3.2025.peg or 1125640.3.841.peg

6. Glutamate Decarboxylase, EC 4.1.1.15
   L-glutamate + H+ => 4-Aminobutanoate + CO2  (cytosol)
   Genes: ECP02989424_RS10045 or ECP02989424_RS01490 or ECP02989424_RS10195

7. glutamate dehydrogenase (NADP), EC 1.4.1.4
   L-glutamate + H2O + NADP+ <=> 2-Oxoglutarate + H+ + NADPH + Ammonium  (cytosol)
   Genes: 1125640.3.2240_8.peg

8. L-Glutamate:NADP+ oxidoreductase (transaminating), EC 1.4.1.13
   2 L-glutamate + NADP+ <=> 2-Oxoglutarate + L-glutamine + H+ + NADPH  (cytosol)
   Genes: (ECP02989424_RS19990 or ECP02989424_RS16245) and ECP02989424_RS19985

9. glutamate synthase (NADH2), EC 1.4.1.13
   2-Oxoglutarate + L-glutamine + H+ + NADH => 2 L-glutamate + NAD+  (cytosol)
   Genes: 1125640.3.3014_2.peg or 1125640.3.3433_2.peg or 1125640.3.3915_1.peg or 1125640.3.3916_2.peg

10. 1-pyrroline-5-carboxylate dehydrogenase, EC 1.5.1.12
   1-Pyrroline-5-carboxylate + 2 H2O + NAD+ => L-glutamate + H+ + NADH  (cytosol)
   Genes: ECP02989424_RS07515

11. 1-pyrroline-5-carboxylate dehydrogenase, EC 1.5.1.12
   L-Glutamate 5-semialdehyde + H2O + NAD+ => L-glutamate + 2 H+ + NADH  (cytosol)
   Genes: ECP02989424_RS07515